MegaModel for ASV00362;seqs=60408;samples=206 from 1 members (ModelSEED/MicrobiomeNotebooks): Glycerophospholipid metabolism (part 1 of 2)
Organism: an organism or community that the file does not name
165 reactions and 14 genes.
The model file names no subsystems; reactions are grouped by the subsystem or pathway that their identifiers have in BiGG, VMH, KEGG or MetaCyc, so a group may be only a fragment of its pathway.

- 14-methyl-hexa-decanoyl-ACP + CoA ⇌ acyl carrier protein + fa12coa,Anteiso-C17:0 CoA Anteisoheptadecanoyl-CoA in the cytosol. 14-methyl-hexa-decanoyl-ACP[acyl-carrier-protein] transferase (EC 2.3.1.180), encoded by Guyana_massiliensis_LF_3.RAST.CDS.857. MetaNetX MNXR53361.
- 2-methylbutanoyl-CoA(4-) + acyl carrier protein ⇌ 2-methylbutanoyl-ACP,2-methylbutyryl-ACP + CoA in the cytosol. 2-methylbutanoyl-CoA[acyl-carrier-protein] transferase (EC 2.3.1.180), encoded by Guyana_massiliensis_LF_3.RAST.CDS.857. MetaNetX MNXR53357.
- 12-methyl-tetra-decanoyl-ACP + CoA ⇌ acyl carrier protein + fa4coa,Anteiso-C15:0 CoA Anteisopentadecanoyl-CoA in the cytosol. 12-methyl-tetra-decanoyl-ACP[acyl-carrier-protein] transferase (EC 2.3.1.180), encoded by Guyana_massiliensis_LF_3.RAST.CDS.857. MetaNetX MNXR53360.
- isobutyryl-CoA(4-) + acyl carrier protein ⇌ 2-methylpropionyl-ACP,isobutyryl-ACP + CoA in the cytosol. 2-methylpropionyl-CoA[acyl-carrier-protein] transferase (EC 2.3.1.180), encoded by Guyana_massiliensis_LF_3.RAST.CDS.857. MetaNetX MNXR53359.
- 14-methyl-pentadecanoyl-ACP + CoA ⇌ acyl carrier protein + fa6coa,Iso-C16:0 CoA Isohexadecanoyl-CoA in the cytosol. 14-methyl-pentadecanoyl-ACP[acyl-carrier-protein] transferase (EC 2.3.1.180), encoded by Guyana_massiliensis_LF_3.RAST.CDS.857. MetaNetX MNXR53365.
- 15-methyl-hexa-decanoyl-ACP + CoA ⇌ acyl carrier protein + fa11coa, Iso-C17:0 CoA Isoheptadecanoyl-CoA in the cytosol. 15-methyl-hexa-decanoyl-ACP[acyl-carrier-protein] transferase (EC 2.3.1.180), encoded by Guyana_massiliensis_LF_3.RAST.CDS.857. MetaNetX MNXR53363.
- 13-methyl-tetra-decanoyl-ACP + CoA ⇌ acyl carrier protein + fa3coa,Iso-C15:0 CoA Isopentadecanoyl-CoA in the cytosol. 13-methyl-tetra-decanoyl-ACP[acyl-carrier-protein] transferase (EC 2.3.1.180), encoded by Guyana_massiliensis_LF_3.RAST.CDS.857. MetaNetX MNXR53362.
- 12-methyl-tridecanoyl-ACP + CoA ⇌ acyl carrier protein + fa1coa,Iso-C14:0 CoA Isotetradecanoyl-CoA in the cytosol. 12-methyl-tridecanoyl-ACP[acyl-carrier-protein] transferase (EC 2.3.1.180), encoded by Guyana_massiliensis_LF_3.RAST.CDS.857. MetaNetX MNXR53364.
- Isovaleryl-CoA + acyl carrier protein ⇌ 3-methylbutanoyl-ACP,isovaleryl-ACP + CoA in the cytosol. 3-methylbutanoyl-CoA[acyl-carrier-protein] transferase (EC 2.3.1.180), encoded by Guyana_massiliensis_LF_3.RAST.CDS.857. MetaNetX MNXR53358.
- CoA + Palmitoyl-ACP (n-C16:0ACP) ⇌ acyl carrier protein + Palmitoyl-CoA (n-C16:0CoA) in the cytosol. hexadecanoyl-ACP[acyl-carrier-protein] transferase (EC 2.3.1.180), encoded by Guyana_massiliensis_LF_3.RAST.CDS.857. MetaNetX MNXR78083.
- CoA + Octadecanoyl-ACP (n-C18:0ACP) ⇌ acyl carrier protein + Stearoyl-CoA (n-C18:0CoA) in the cytosol. stearyl-ACP[acyl-carrier-protein] transferase (EC 2.3.1.180), encoded by Guyana_massiliensis_LF_3.RAST.CDS.857. MetaNetX MNXR53368.
- CoA + Myristoyl-ACP (n-C14:0ACP) ⇌ acyl carrier protein + Tetradecanoyl-CoA (n-C14:0CoA) in the cytosol. tetradecanoyl-ACP[acyl-carrier-protein] transferase (EC 2.3.1.180), encoded by Guyana_massiliensis_LF_3.RAST.CDS.857. MetaNetX MNXR53366.
- 1-tetradecanoyl-sn-glycerol 3-phosphate + Tetradecanoyl-CoA (n-C14:0CoA) → 1,2-ditetradecanoyl-sn-glycerol 3-phosphate + CoA in the cytosol. myristoyl-1-acylglycerol-3-phosphate O-acyltransferase (EC 2.3.1.51), encoded by Guyana_massiliensis_LF_3.RAST.CDS.797. MetaNetX MNXR94333.
- CTP + H+ + 1,2-ditetradecanoyl-sn-glycerol 3-phosphate → CDP-1,2-ditetradecanoylglycerol + Diphosphate in the cytosol. CDP-diacylglycerol synthetase (n-C14:0) (EC 2.7.7.41), encoded by Guyana_massiliensis_LF_3.RAST.CDS.1532. MetaNetX MNXR82152.
- CDP-1,2-ditetradecanoylglycerol + Glycerol 3-phosphate → CMP + H+ + Phosphatidylglycerophosphate (ditetradecanoyl, n-C14:0) in the cytosol. Phosphatidylglycerol synthase (n-C14:0) (EC 2.7.8.5), encoded by Guyana_massiliensis_LF_3.RAST.CDS.898 or Guyana_massiliensis_LF_3.RAST.CDS.1110. MetaNetX MNXR69693.
- Phosphatidylglycerophosphate (ditetradecanoyl, n-C14:0) + H2O → Phosphatidylglycerol (ditetradecanoyl, n-C14:0) + phosphate in the cytosol. phosphatidylglycerol phosphate phosphatase (n-C14:0) (EC 3.1.3.27), encoded by Guyana_massiliensis_LF_3.RAST.CDS.2580 or Guyana_massiliensis_LF_3.RAST.CDS.2526. MetaNetX MNXR94243.
- 2 Phosphatidylglycerol (ditetradecanoyl, n-C14:0) ⇌ cardiolipin (tetratetradecanoyl, n-C14:0) + Glycerol in the cytosol. myristoyl-cardiolipin synthase (EC 2.7.8.-), encoded by Guyana_massiliensis_LF_3.RAST.CDS.1195. MetaNetX MNXR94338.
- 2 Phosphatidylglycerol (dihexadecanoyl, n-C16:0) ⇌ cardiolipin (tetrahexadecanoyl, n-C16:0) + Glycerol in the cytosol. palmitoyl-cardiolipin synthase (EC 2.7.8.-), encoded by Guyana_massiliensis_LF_3.RAST.CDS.1195. MetaNetX MNXR80553.
- 2 Phosphatidylglycerol (dioctadecanoyl, n-C18:0) ⇌ cardiolipin (tetraoctadecanoyl, n-C18:0) + Glycerol in the cytosol. stearoyl-cardiolipin synthase (EC 2.7.8.-), encoded by Guyana_massiliensis_LF_3.RAST.CDS.1195. MetaNetX MNXR80555.
- 2 Phosphatidylglycerol (12-methyl-tetradecanoyl, anteiso-C15) ⇌ cardiolipin (12-methyl-tetradecanoyl, anteiso-C15) + Glycerol in the cytosol. anteisopentadecanoyl-cardiolipin synthase (EC 2.7.8.-), encoded by Guyana_massiliensis_LF_3.RAST.CDS.1195. MetaNetX MNXR80560.
- 2 Phosphatidylglycerol (14-methyl-hexadecanoyl, anteiso-C17) ⇌ cardiolipin (14-methyl-hexadecanoyl, anteiso-C17) + Glycerol in the cytosol. anteisoheptadecanoyl-cardiolipin synthase (EC 2.7.8.-), encoded by Guyana_massiliensis_LF_3.RAST.CDS.1195. MetaNetX MNXR80557.
- 2 Phosphatidylglycerol (12-methyltridecanoyl, iso-C14) ⇌ cardiolipin (12-methyl-tridecanoyl, iso-C14) + Glycerol in the cytosol. isotetradecanoyl-cardiolipin synthase (EC 2.7.8.-), encoded by Guyana_massiliensis_LF_3.RAST.CDS.1195. MetaNetX MNXR80558.
- 2 Phosphatidylglycerol (13-methyltetradecanoyl, iso-C15) ⇌ cardiolipin (13-methyl-tetradecanoyl, iso-C15) + Glycerol in the cytosol. isopentadecanoyl-cardiolipin synthase (EC 2.7.8.-), encoded by Guyana_massiliensis_LF_3.RAST.CDS.1195. MetaNetX MNXR80559.
- 2 Phosphatidylglycerol (14-methylpentadecanoyl, iso-C16) ⇌ cardiolipin (14-methyl-pentadecanoyl, iso-C16) + Glycerol in the cytosol. isohexadecanoyl-cardiolipin synthase (EC 2.7.8.-), encoded by Guyana_massiliensis_LF_3.RAST.CDS.1195. MetaNetX MNXR80561.
- 2 Phosphatidylglycerol (15-methyl-hexadecanoyl, iso-C17) ⇌ cardiolipin (15-methyl-hexadecanoyl, iso-C17) + Glycerol in the cytosol. isoheptadecanoyl-cardiolipin synthase (EC 2.7.8.-), encoded by Guyana_massiliensis_LF_3.RAST.CDS.1195. MetaNetX MNXR80556.
- CDP-1,2-ditetradecanoylglycerol + L-serine → CMP + H+ + phosphatidylserine (ditetradecanoyl, n-C14:0) in the cytosol. Phosphatidylserine syntase (n-C14:0) (EC 2.7.8.8), encoded by Guyana_massiliensis_LF_3.RAST.CDS.2862. MetaNetX MNXR69813.
- phosphatidylserine (ditetradecanoyl, n-C14:0) + H+ → phosphatidylethanolamine (ditetradecanoyl, n-C14:0) + CO2 in the cytosol. Phosphatidylserine decarboxylase (n-C14:0) (EC 4.1.1.65), encoded by Guyana_massiliensis_LF_3.RAST.CDS.2863. MetaNetX MNXR69802.
- 1-octadecanoyl-sn-glycerol 3-phosphate + Stearoyl-CoA (n-C18:0CoA) → 1,2-dioctadecanoyl-sn-glycerol 3-phosphate + CoA in the cytosol. stearoyl-1-acylglycerol-3-phosphate O-acyltransferase (EC 2.3.1.51), encoded by Guyana_massiliensis_LF_3.RAST.CDS.797. MetaNetX MNXR94334.
- CTP + H+ + 1,2-dioctadecanoyl-sn-glycerol 3-phosphate → CDP-1,2-dioctadecanoylglycerol + Diphosphate in the cytosol. CDP-diacylglycerol synthetase (n-C18:0) (EC 2.7.7.41), encoded by Guyana_massiliensis_LF_3.RAST.CDS.1532. MetaNetX MNXR82154.
- CDP-1,2-dioctadecanoylglycerol + Glycerol 3-phosphate → CMP + H+ + Phosphatidylglycerophosphate (dioctadecanoyl, n-C18:0) in the cytosol. Phosphatidylglycerol synthase (n-C18:0) (EC 2.7.8.5), encoded by Guyana_massiliensis_LF_3.RAST.CDS.1110 or Guyana_massiliensis_LF_3.RAST.CDS.898. MetaNetX MNXR69698.
- Phosphatidylglycerophosphate (dioctadecanoyl, n-C18:0) + H2O → Phosphatidylglycerol (dioctadecanoyl, n-C18:0) + phosphate in the cytosol. phosphatidylglycerol phosphate phosphatase (n-C18:0) (EC 3.1.3.27), encoded by Guyana_massiliensis_LF_3.RAST.CDS.2580 or Guyana_massiliensis_LF_3.RAST.CDS.2526. MetaNetX MNXR69686.
- CDP-1,2-dioctadecanoylglycerol + L-serine → CMP + H+ + phosphatidylserine (dioctadecanoyl, n-C18:0) in the cytosol. Phosphatidylserine syntase (n-C18:0) (EC 2.7.8.8), encoded by Guyana_massiliensis_LF_3.RAST.CDS.2862. MetaNetX MNXR69817.
- phosphatidylserine (dioctadecanoyl, n-C18:0) + H+ → phosphatidylethanolamine (dioctadecanoyl, n-C18:0) + CO2 in the cytosol. Phosphatidylserine decarboxylase (n-C18:0) (EC 4.1.1.65), encoded by Guyana_massiliensis_LF_3.RAST.CDS.2863. MetaNetX MNXR69806.
- H2O + 1,2-dioctadecanoyl-sn-glycerol 3-phosphate → 1,2-Diacyl-sn-glycerol (dioctadecanoyl, n-C18:0) + phosphate in the cytosol. Phosphatidate phosphatase (n-C18:0) (EC 3.1.3.4), no gene assigned. MetaNetX MNXR94236.
- 1-hexadecanoyl-sn-glycerol 3-phosphate + Palmitoyl-CoA (n-C16:0CoA) → 1,2-dihexadecanoyl-sn-glycerol 3-phosphate + CoA in the cytosol. palmitoyl-1-acylglycerol-3-phosphate O-acyltransferase (EC 2.3.1.51), encoded by Guyana_massiliensis_LF_3.RAST.CDS.797. MetaNetX MNXR94332.
- CTP + H+ + 1,2-dihexadecanoyl-sn-glycerol 3-phosphate → CDP-1,2-dihexadecanoylglycerol + Diphosphate in the cytosol. CDP-diacylglycerol synthetase (n-C16:0) (EC 2.7.7.41), encoded by Guyana_massiliensis_LF_3.RAST.CDS.1532. MetaNetX MNXR82153.
- CDP-1,2-dihexadecanoylglycerol + Glycerol 3-phosphate → CMP + H+ + Phosphatidylglycerophosphate (dihexadecanoyl, n-C16:0) in the cytosol. Phosphatidylglycerol synthase (n-C16:0) (EC 2.7.8.5), encoded by Guyana_massiliensis_LF_3.RAST.CDS.1110 or Guyana_massiliensis_LF_3.RAST.CDS.898. MetaNetX MNXR69695.
- Phosphatidylglycerophosphate (dihexadecanoyl, n-C16:0) + H2O → Phosphatidylglycerol (dihexadecanoyl, n-C16:0) + phosphate in the cytosol. phosphatidylglycerol phosphate phosphatase (n-C16:0) (EC 3.1.3.27), encoded by Guyana_massiliensis_LF_3.RAST.CDS.2580 or Guyana_massiliensis_LF_3.RAST.CDS.2526. MetaNetX MNXR69683.
- CDP-1,2-dihexadecanoylglycerol + L-serine → CMP + H+ + phosphatidylserine (dihexadecanoyl, n-C16:0) in the cytosol. Phosphatidylserine syntase (n-C16:0) (EC 2.7.8.8), encoded by Guyana_massiliensis_LF_3.RAST.CDS.2862. MetaNetX MNXR69815.
- phosphatidylserine (dihexadecanoyl, n-C16:0) + H+ → phosphatidylethanolamine (dihexadecanoyl, n-C16:0) + CO2 in the cytosol. Phosphatidylserine decarboxylase (n-C16:0) (EC 4.1.1.65), encoded by Guyana_massiliensis_LF_3.RAST.CDS.2863. MetaNetX MNXR69804.
- 1-isotetradecanoyl-sn-glycerol 3-phosphate (12-methyl-tridecanoyl, iso-C14) + fa1coa,Iso-C14:0 CoA Isotetradecanoyl-CoA → 1,2-diisotetradecanoyl-sn-glycerol 3-phosphate (12-methyl-tridecanoyl, iso-C14) + CoA + H+ in the cytosol. isotetradecanoyl-1-acylglycerol-3-phosphate O-acyltransferase (EC 2.3.1.51), encoded by Guyana_massiliensis_LF_3.RAST.CDS.797. MetaNetX MNXR28673.
- CTP + H+ + 1,2-diisotetradecanoyl-sn-glycerol 3-phosphate (12-methyl-tridecanoyl, iso-C14) → CDP-1,2-diisotetradecanoylglycerol (12-methyl-tridecanoyl, iso-C14) + Diphosphate in the cytosol. isotetradecanoyl-phosphatidate cytidylyltransferase (EC 2.7.7.41), encoded by Guyana_massiliensis_LF_3.RAST.CDS.1532. MetaNetX MNXR80503.
- CDP-1,2-diisotetradecanoylglycerol (12-methyl-tridecanoyl, iso-C14) + Glycerol 3-phosphate → CMP + H+ + Phosphatidylglycerophosphate (12-methyltridecanoyl, iso-C14) in the cytosol. isotetradecanoyl-CDPdiacylglycerolsn-glycerol-3-phosphate 3-phosphatidyltransferase (EC 2.7.8.5), encoded by Guyana_massiliensis_LF_3.RAST.CDS.898 or Guyana_massiliensis_LF_3.RAST.CDS.1110. MetaNetX MNXR28718.
- Phosphatidylglycerophosphate (12-methyltridecanoyl, iso-C14) + H2O → Phosphatidylglycerol (12-methyltridecanoyl, iso-C14) + phosphate in the cytosol. isotetradecanoyl-Phosphatidylglycerophosphate phosphohydrolase (EC 3.1.3.27), encoded by Guyana_massiliensis_LF_3.RAST.CDS.2526 or Guyana_massiliensis_LF_3.RAST.CDS.2580. MetaNetX MNXR28724.
- CDP-1,2-diisotetradecanoylglycerol (12-methyl-tridecanoyl, iso-C14) + L-serine → CMP + H+ + Phosphatidylserine (12-methyl-tridecanoyl, iso-C14) in the cytosol. isotetradecanoyl-CDPdiacylglycerol-serine O-phosphatidyltransferase (EC 2.7.8.8), encoded by Guyana_massiliensis_LF_3.RAST.CDS.2862. MetaNetX MNXR28685.
- Phosphatidylserine (12-methyl-tridecanoyl, iso-C14) + H+ → Phosphatidylethanolamine (12-methyl-tridecanoyl, iso-C14) + CO2 in the cytosol. isotetradecanoyl-phosphatidylserine decarboxylase (EC 4.1.1.65), encoded by Guyana_massiliensis_LF_3.RAST.CDS.2863. MetaNetX MNXR28691.
- Glycerol 3-phosphate + H+ + fa1coa,Iso-C14:0 CoA Isotetradecanoyl-CoA → 1-isotetradecanoyl-sn-glycerol 3-phosphate (12-methyl-tridecanoyl, iso-C14) + CoA in the cytosol. isotetradecanoyl-glycerol-3-phosphate O-acyltransferase (EC 2.3.1.15), encoded by Guyana_massiliensis_LF_3.RAST.CDS.1685 and Guyana_massiliensis_LF_3.RAST.CDS.1462. MetaNetX MNXR28664.
- 1-isopentadecanoyl-sn-glycerol 3-phosphate (13-methyl-tetradecanoyl, iso-C15) + fa3coa,Iso-C15:0 CoA Isopentadecanoyl-CoA → 1,2-diisopentadecanoyl-sn-glycerol 3-phosphate (13-methyl-tetradecanoyl, iso-C15) + CoA + H+ in the cytosol. isopentadecanoyl-1-acylglycerol-3-phosphate O-acyltransferase (EC 2.3.1.51), encoded by Guyana_massiliensis_LF_3.RAST.CDS.797. MetaNetX MNXR28674.
- CTP + H+ + 1,2-diisopentadecanoyl-sn-glycerol 3-phosphate (13-methyl-tetradecanoyl, iso-C15) → CDP-1,2-diisopentadecanoylglycerol (13-methyl-tetradecanoyl, iso-C15) + Diphosphate in the cytosol. isopentadecanoyl-phosphatidate cytidylyltransferase (EC 2.7.7.41), encoded by Guyana_massiliensis_LF_3.RAST.CDS.1532. MetaNetX MNXR80504.
- CDP-1,2-diisopentadecanoylglycerol (13-methyl-tetradecanoyl, iso-C15) + Glycerol 3-phosphate → CMP + H+ + Phosphatidylglycerophosphate (13-methyltetradecanoyl, iso-C15) in the cytosol. isopentadecanoyl-CDPdiacylglycerolsn-glycerol-3-phosphate 3-phosphatidyltransferase (EC 2.7.8.5), encoded by Guyana_massiliensis_LF_3.RAST.CDS.1110 or Guyana_massiliensis_LF_3.RAST.CDS.898. MetaNetX MNXR28719.
- Phosphatidylglycerophosphate (13-methyltetradecanoyl, iso-C15) + H2O → Phosphatidylglycerol (13-methyltetradecanoyl, iso-C15) + phosphate in the cytosol. isopentadecanoyl-Phosphatidylglycerophosphate phosphohydrolase (EC 3.1.3.27), encoded by Guyana_massiliensis_LF_3.RAST.CDS.2580 or Guyana_massiliensis_LF_3.RAST.CDS.2526. MetaNetX MNXR28725.
- CDP-1,2-diisopentadecanoylglycerol (13-methyl-tetradecanoyl, iso-C15) + L-serine → CMP + H+ + Phosphatidylserine (13-methyl-tetradecanoyl, iso-C15) in the cytosol. isopentadecanoyl-CDPdiacylglycerol-serine O-phosphatidyltransferase (EC 2.7.8.8), encoded by Guyana_massiliensis_LF_3.RAST.CDS.2862. MetaNetX MNXR28686.
- Phosphatidylserine (13-methyl-tetradecanoyl, iso-C15) + H+ → Phosphatidylethanolamine (13-methyl-tetradecanoyl, iso-C15) + CO2 in the cytosol. isopentadecanoyl-phosphatidylserine decarboxylase (EC 4.1.1.65), encoded by Guyana_massiliensis_LF_3.RAST.CDS.2863. MetaNetX MNXR28692.
- Glycerol 3-phosphate + H+ + fa3coa,Iso-C15:0 CoA Isopentadecanoyl-CoA → 1-isopentadecanoyl-sn-glycerol 3-phosphate (13-methyl-tetradecanoyl, iso-C15) + CoA in the cytosol. isopentadecanoyl-glycerol-3-phosphate O-acyltransferase (EC 2.3.1.15), encoded by Guyana_massiliensis_LF_3.RAST.CDS.1685 and Guyana_massiliensis_LF_3.RAST.CDS.1462. MetaNetX MNXR28665.
- 1-isoheptadecanoyl-sn-glycerol 3-phosphate (15-methyl-hexadecanoyl, iso-C17) + fa11coa, Iso-C17:0 CoA Isoheptadecanoyl-CoA → 1,2-diisoheptadecanoyl-sn-glycerol 3-phosphate (15-methyl-hexadecanoyl, iso-C17) + CoA in the cytosol. isoheptadecanoyl-1-acylglycerol-3-phosphate O-acyltransferase (EC 2.3.1.51), encoded by Guyana_massiliensis_LF_3.RAST.CDS.797. MetaNetX MNXR28672.
- CTP + H+ + 1,2-diisoheptadecanoyl-sn-glycerol 3-phosphate (15-methyl-hexadecanoyl, iso-C17) → CDP-1,2-diisoheptadecanoylglycerol (15-methyl-hexadecanoyl, iso-C17) + Diphosphate in the cytosol. isoheptadecanoyl-phosphatidate cytidylyltransferase (EC 2.7.7.41), encoded by Guyana_massiliensis_LF_3.RAST.CDS.1532. MetaNetX MNXR80501.
- CDP-1,2-diisoheptadecanoylglycerol (15-methyl-hexadecanoyl, iso-C17) + Glycerol 3-phosphate → CMP + H+ + Phosphatidylglycerophosphate (15-methyl-hexadecanoyl, iso-C17) in the cytosol. isoheptadecanoyl-CDPdiacylglycerolsn-glycerol-3-phosphate 3-phosphatidyltransferase (EC 2.7.8.5), encoded by Guyana_massiliensis_LF_3.RAST.CDS.898 or Guyana_massiliensis_LF_3.RAST.CDS.1110. MetaNetX MNXR28716.
- Phosphatidylglycerophosphate (15-methyl-hexadecanoyl, iso-C17) + H2O → Phosphatidylglycerol (15-methyl-hexadecanoyl, iso-C17) + phosphate in the cytosol. isoheptadecanoyl-Phosphatidylglycerophosphate phosphohydrolase (EC 3.1.3.27), encoded by Guyana_massiliensis_LF_3.RAST.CDS.2580 or Guyana_massiliensis_LF_3.RAST.CDS.2526. MetaNetX MNXR28722.
- CDP-1,2-diisoheptadecanoylglycerol (15-methyl-hexadecanoyl, iso-C17) + L-serine → CMP + H+ + Phosphatidylserine (15-methyl-hexadecanoyl, iso-C17) in the cytosol. isoheptadecanoyl-CDPdiacylglycerol-serine O-phosphatidyltransferase (EC 2.7.8.8), encoded by Guyana_massiliensis_LF_3.RAST.CDS.2862. MetaNetX MNXR28683.
- Phosphatidylserine (15-methyl-hexadecanoyl, iso-C17) + H+ → Phosphatidylethanolamine (15-methyl-hexadecanoyl, iso-C17) + CO2 in the cytosol. isoheptadecanoyl-phosphatidylserine decarboxylase (EC 4.1.1.65), encoded by Guyana_massiliensis_LF_3.RAST.CDS.2863. MetaNetX MNXR28689.
- H2O + 1,2-diisoheptadecanoyl-sn-glycerol 3-phosphate (15-methyl-hexadecanoyl, iso-C17) → 1,2-Diisoheptadecanoyl-sn-glycerol + phosphate in the cytosol. isoheptadecanoyl-phosphatidic acid phosphatase (EC 3.1.3.4), no gene assigned. MetaNetX MNXR28695.
- Glycerol 3-phosphate + fa11coa, Iso-C17:0 CoA Isoheptadecanoyl-CoA → 1-isoheptadecanoyl-sn-glycerol 3-phosphate (15-methyl-hexadecanoyl, iso-C17) + CoA in the cytosol. isoheptadecanoyl-glycerol-3-phosphate O-acyltransferase (EC 2.3.1.15), encoded by Guyana_massiliensis_LF_3.RAST.CDS.1685 and Guyana_massiliensis_LF_3.RAST.CDS.1462. MetaNetX MNXR28662.
- 1-isohexadecanoyl-sn-glycerol 3-phosphate (14-methyl-pentadecanoyl, iso-C16) + fa6coa,Iso-C16:0 CoA Isohexadecanoyl-CoA → 1,2-diisohexadecanoyl-sn-glycerol 3-phosphate (14-methyl-pentadecanoyl, iso-C16) + CoA + H+ in the cytosol. isohexadecanoyl-1-acylglycerol-3-phosphate O-acyltransferase (EC 2.3.1.51), encoded by Guyana_massiliensis_LF_3.RAST.CDS.797. MetaNetX MNXR28676.
- CTP + H+ + 1,2-diisohexadecanoyl-sn-glycerol 3-phosphate (14-methyl-pentadecanoyl, iso-C16) → CDP-1,2-diisohexadecanoylglycerol (14-methyl-pentadecanoyl, iso-C16) + Diphosphate in the cytosol. isohexadecanoyl-phosphatidate cytidylyltransferase (EC 2.7.7.41), encoded by Guyana_massiliensis_LF_3.RAST.CDS.1532. MetaNetX MNXR80506.
- CDP-1,2-diisohexadecanoylglycerol (14-methyl-pentadecanoyl, iso-C16) + Glycerol 3-phosphate → CMP + H+ + Phosphatidylglycerophosphate (14-methylpentadecanoyl, iso-C16) in the cytosol. isohexadecanoyl-CDPdiacylglycerolsn-glycerol-3-phosphate 3-phosphatidyltransferase (EC 2.7.8.5), encoded by Guyana_massiliensis_LF_3.RAST.CDS.1110 or Guyana_massiliensis_LF_3.RAST.CDS.898. MetaNetX MNXR28721.
- Phosphatidylglycerophosphate (14-methylpentadecanoyl, iso-C16) + H2O → Phosphatidylglycerol (14-methylpentadecanoyl, iso-C16) + phosphate in the cytosol. isohexadecanoyl-Phosphatidylglycerophosphate phosphohydrolase (EC 3.1.3.27), encoded by Guyana_massiliensis_LF_3.RAST.CDS.2580 or Guyana_massiliensis_LF_3.RAST.CDS.2526. MetaNetX MNXR28727.
- CDP-1,2-diisohexadecanoylglycerol (14-methyl-pentadecanoyl, iso-C16) + L-serine → CMP + H+ + Phosphatidylserine (14-methyl-pentadecanoyl, iso-C16) in the cytosol. isohexadecanoyl-CDPdiacylglycerol-serine O-phosphatidyltransferase (EC 2.7.8.8), encoded by Guyana_massiliensis_LF_3.RAST.CDS.2862. MetaNetX MNXR28688.
- Phosphatidylserine (14-methyl-pentadecanoyl, iso-C16) + H+ → Phosphatidylethanolamine (14-methyl-pentadecanoyl, iso-C16) + CO2 in the cytosol. isohexadecanoyl-phosphatidylserine decarboxylase (EC 4.1.1.65), encoded by Guyana_massiliensis_LF_3.RAST.CDS.2863. MetaNetX MNXR28694.
- Glycerol 3-phosphate + H+ + fa6coa,Iso-C16:0 CoA Isohexadecanoyl-CoA → 1-isohexadecanoyl-sn-glycerol 3-phosphate (14-methyl-pentadecanoyl, iso-C16) + CoA in the cytosol. isohexadecanoyl-glycerol-3-phosphate O-acyltransferase (EC 2.3.1.15), encoded by Guyana_massiliensis_LF_3.RAST.CDS.1462 and Guyana_massiliensis_LF_3.RAST.CDS.1685. MetaNetX MNXR28667.
- 1-anteisopentadecanoyl-sn-glycerol 3-phosphate (12-methyl-tetradecanoyl, anteiso-C15) + fa4coa,Anteiso-C15:0 CoA Anteisopentadecanoyl-CoA → 1,2-dianteisopentadecanoyl-sn-glycerol 3-phosphate (12-methyl-tetradecanoyl, anteiso-C15) + CoA + H+ in the cytosol. anteisopentadecanoyl-1-acylglycerol-3-phosphate O-acyltransferase (EC 2.3.1.51), encoded by Guyana_massiliensis_LF_3.RAST.CDS.797. MetaNetX MNXR28675.
- CTP + H+ + 1,2-dianteisopentadecanoyl-sn-glycerol 3-phosphate (12-methyl-tetradecanoyl, anteiso-C15) → CDP-1,2-dianteisopentadecanoylglycerol (12-methyl-tetradecanoyl, anteiso-C15) + Diphosphate in the cytosol. anteisopentadecanoyl-phosphatidate cytidylyltransferase (EC 2.7.7.41), encoded by Guyana_massiliensis_LF_3.RAST.CDS.1532. MetaNetX MNXR80505.
- CDP-1,2-dianteisopentadecanoylglycerol (12-methyl-tetradecanoyl, anteiso-C15) + Glycerol 3-phosphate → CMP + H+ + Phosphatidylglycerophosphate (12-methyl-tetradecanoyl, anteiso-C15) in the cytosol. anteisopentadecanoyl-CDPdiacylglycerolsn-glycerol-3-phosphate 3-phosphatidyltransferase (EC 2.7.8.5), encoded by Guyana_massiliensis_LF_3.RAST.CDS.898 or Guyana_massiliensis_LF_3.RAST.CDS.1110. MetaNetX MNXR28720.
- Phosphatidylglycerophosphate (12-methyl-tetradecanoyl, anteiso-C15) + H2O → Phosphatidylglycerol (12-methyl-tetradecanoyl, anteiso-C15) + phosphate in the cytosol. anteisopentadecanoyl-Phosphatidylglycerophosphate phosphohydrolase (EC 3.1.3.27), encoded by Guyana_massiliensis_LF_3.RAST.CDS.2580 or Guyana_massiliensis_LF_3.RAST.CDS.2526. MetaNetX MNXR28726.
- CDP-1,2-dianteisopentadecanoylglycerol (12-methyl-tetradecanoyl, anteiso-C15) + L-serine → CMP + H+ + Phosphatidylserine (12-methyl-tetradecanoyl, anteiso-C15) in the cytosol. anteisopentadecanoyl-CDPdiacylglycerol-serine O-phosphatidyltransferase (EC 2.7.8.8), encoded by Guyana_massiliensis_LF_3.RAST.CDS.2862. MetaNetX MNXR28687.
- Phosphatidylserine (12-methyl-tetradecanoyl, anteiso-C15) + H+ → Phosphatidylethanolamine (12-methyl-tetradecanoyl, anteiso-C15) + CO2 in the cytosol. anteisopentadecanoyl-phosphatidylserine decarboxylase (EC 4.1.1.65), encoded by Guyana_massiliensis_LF_3.RAST.CDS.2863. MetaNetX MNXR28693.
- fa4coa,Anteiso-C15:0 CoA Anteisopentadecanoyl-CoA + Glycerol 3-phosphate + H+ → 1-anteisopentadecanoyl-sn-glycerol 3-phosphate (12-methyl-tetradecanoyl, anteiso-C15) + CoA in the cytosol. anteisopentadecanoyl-glycerol-3-phosphate O-acyltransferase (EC 2.3.1.15), encoded by Guyana_massiliensis_LF_3.RAST.CDS.1462 and Guyana_massiliensis_LF_3.RAST.CDS.1685. MetaNetX MNXR28666.
- 1-anteisoheptadecanoyl-sn-glycerol 3-phosphate (14-methyl-hexadecanoyl, anteiso-C17) + fa12coa,Anteiso-C17:0 CoA Anteisoheptadecanoyl-CoA → 1,2-dianteisoheptadecanoyl-sn-glycerol 3-phosphate (14-methyl-hexadecanoyl, anteiso-C17) + CoA in the cytosol. anteisoheptadecanoyl-1-acylglycerol-3-phosphate O-acyltransferase (EC 2.3.1.51), encoded by Guyana_massiliensis_LF_3.RAST.CDS.797. MetaNetX MNXR28671.
- CTP + H+ + 1,2-dianteisoheptadecanoyl-sn-glycerol 3-phosphate (14-methyl-hexadecanoyl, anteiso-C17) → CDP-1,2-dianteisoheptadecanoylglycerol (14-methyl-hexadecanoyl, anteiso-C17) + Diphosphate in the cytosol. anteisoheptadecanoyl-phosphatidate cytidylyltransferase (EC 2.7.7.41), encoded by Guyana_massiliensis_LF_3.RAST.CDS.1532. MetaNetX MNXR80502.
- CDP-1,2-dianteisoheptadecanoylglycerol (14-methyl-hexadecanoyl, anteiso-C17) + Glycerol 3-phosphate → CMP + H+ + Phosphatidylglycerophosphate (14-methyl-hexadecanoyl, anteiso-C17) in the cytosol. anteisoheptadecanoyl-CDPdiacylglycerolsn-glycerol-3-phosphate 3-phosphatidyltransferase (EC 2.7.8.5), encoded by Guyana_massiliensis_LF_3.RAST.CDS.898 or Guyana_massiliensis_LF_3.RAST.CDS.1110. MetaNetX MNXR28717.
- Phosphatidylglycerophosphate (14-methyl-hexadecanoyl, anteiso-C17) + H2O → Phosphatidylglycerol (14-methyl-hexadecanoyl, anteiso-C17) + phosphate in the cytosol. anteisoheptadecanoyl-Phosphatidylglycerophosphate phosphohydrolase (EC 3.1.3.27), encoded by Guyana_massiliensis_LF_3.RAST.CDS.2526 or Guyana_massiliensis_LF_3.RAST.CDS.2580. MetaNetX MNXR28723.